Toluene degradation in Alistipes shahii
Subsystem of 328814.965 (emmamglass/ProbioticsAndWomensHealth), a genome-scale metabolic model of Alistipes shahii. It holds 4 reactions and 3 genes.
The model file names no subsystems; reactions are grouped by the subsystem or pathway that their identifiers have in BiGG, VMH, KEGG or MetaCyc, so a group may be only a fragment of its pathway.
Identifiers like thc:TCCBUS3UF1_17280 are KEGG genes, often of other species, which seem to stand in for this genome's matching genes.

- 2-Chloro-5-methyl-cis-dienelactone + H2O <-> 2-Chloro-5-methylmaleylacetate + H+ in the cytosol. Dienelactone Hydrolase (EC 3.1.1.45), encoded by thc:TCCBUS3UF1_17280 or dpg:DESPIGER_0862.
- 3-Chloro-2-methylmaleylacetate + H+ -> 3-Chloro-2-methyldienelactone + H2O in the cytosol. Dienelactone Hydrolase (EC 3.1.1.45), encoded by thc:TCCBUS3UF1_17280 or dpg:DESPIGER_0862.
- Toluol + NADPH + O2 + H+ -> o-Cresol + H2O + NADP in the cytosol. Toluene,NADPH:oxogen oxidoreductase (2-hydroxylating) (EC 1.14.13.7), encoded by abk:LX00_05865.
- NADPH + O2 + H+ + o-Cresol -> 3-Methylcatechol + H2O + NADP in the cytosol. o-Cresol,NADPH:oxogen oxidoreductase (2-hydroxylating) (EC 1.14.13.7), encoded by abk:LX00_05865.